Tetrahydrobiopterin metabolism in Aggregatibacter segnis ATCC 33393
Subsystem of AGORA2 Aggregatibacter segnis ATCC 33393, a genome-scale metabolic model of Aggregatibacter segnis ATCC 33393, version 2.01. It holds 3 reactions and 3 genes.

- 6,7-dihydrobiopterin + H+ + NADH → NAD+ + 5,6,7,8-tetrahydrobiopterin in the cytosol. 6, 7-Dihydropteridine Reductase (EC 1.5.1.34), encoded by DQN58_RS03700 or DQN58_RS03510.
- GTP + H2O → 7,8-dihydroneopterin 3-triphosphate(4-) + Formate + H+ in the cytosol. GTP Cyclohydrolase I (EC 3.5.4.16), encoded by folE.
- 6,7-dihydrobiopterin + H+ + NADPH → NADP+ + 5,6,7,8-tetrahydrobiopterin in the cytosol. NADPH:6, 7-Dihydropteridine Oxidoreductase Ec:1.5.1.34, encoded by DQN58_RS03510 or DQN58_RS03700.

Genes: DQN58_RS03700, DQN58_RS03510, folE